AGORA2 Salmonella enterica subsp enterica serovar Agona str 28 O 08: Pyrimidine catabolism
Organism: Salmonella enterica subsp enterica serovar Agona str 28 O 08
16 reactions and 21 genes.

reaction | equation | compartment | EC | gene rule | PMID
ATP:2-deoxy-5-hydroxymethylcytidine-5-diphosphate phosphotransferase | 2-Deoxy-5-hydroxymethylcytidine-5-diphosphate + ATP <-> 2-Deoxy-5-hydroxymethylcytidine-5-triphosphate + ADP | cytosol | - | WP_000963846.1 | -
Cytosine Deaminase | cytosine + H2O + H+ -> Ammonium + uracil | cytosol | 3.5.4.1 | WP_001180680.1 or SA28_RS10610 | -
Pyrimidine-Nucleoside Phosphorylase (Uracil) | phosphate + Uridine <-> alpha-D-Ribose 1-phosphate + uracil | cytosol | 2.4.2.2, 2.4.2.3 | WP_000045169.1 or SA28_RS23145 or WP_001182428.1 | -
dCTP aminohydrolase (dUMP-forming) | dCTP + 2 H2O -> dUMP + Ammonium + Diphosphate | cytosol | - | WP_000553527.1 or SA28_RS26070 | -
5-Nucleotidase (dUMP) | dUMP + H2O -> Deoxyuridine + phosphate | cytosol | 3.1.3.5, 3.1.3.89 | (SA28_RS20000 or SA28_RS14075 or SA28_RS22555) or SA28_RS18510 | -
Dihydropyrimidinase (5, 6-Dihydrouracil) | 5,6-dihydrouracil + H2O -> N-carbamoyl-beta-alaninate + H+ | cytosol | 3.5.2.2 | SA28_RS24715 | -
Dihydropyrimidinase (Dihydrothymine) | 5,6-dihydrothymine + H2O -> 3-Ureidoisobutyrate + H+ | cytosol | 3.5.2.2 | SA28_RS24715 | -
DUTP Diphosphatase | dUTP + H2O -> dUMP + H+ + Diphosphate | cytosol | 3.6.1.-, 3.6.1.23, 3.6.1.9 | (WP_000976078.1 or SA28_RS21065) or (WP_001281933.1 or SA28_RS10015 or WP_001747665.1) | -
5-Methylcytosine aminohydrolase | 5-Methylcytosine + H2O + H+ -> Ammonium + Thymine | cytosol | 3.5.4.1 | WP_001180680.1 or SA28_RS10610 | -
Thymidine Phosphorylase | phosphate + Thymidine <-> 2-Deoxy-D-ribose 1-phosphate + Thymine | cytosol | 2.4.2.2, 2.4.2.4 | SA28_RS22240 or WP_000477840.1 | -
5-Nucleotidase (UMP) | H2O + UMP -> phosphate + Uridine | cytosol | 3.1.3.5 | SA28_RS22555 or SA28_RS14075 or SA28_RS20000 | -
5-Nucleotidase (dCMP) | dCMP + H2O -> Deoxycytidine + phosphate | cytosol | 3.1.3.5, 3.1.3.89 | SA28_RS14075 or SA28_RS22555 or SA28_RS20000 | -
Deoxycytidine Deaminase | Deoxycytidine + H2O + H+ -> Deoxyuridine + Ammonium | cytosol | 3.5.4.5 | (SA28_RS26070 or WP_000553527.1) or SA28_RS13840 | -
5-Nucleotidase (CMP) | CMP + H2O -> Cytidine + phosphate | cytosol | 3.1.3.5, 3.1.3.91 | SA28_RS14075 or SA28_RS22555 or SA28_RS20000 | -
Cytidine Deaminase | Cytidine + H2O + H+ -> Ammonium + Uridine | cytosol | 3.5.4.5 | (SA28_RS26070 or WP_000553527.1) or SA28_RS13840 | -
5-Nucleotidase (dTMP) | dTMP + H2O -> phosphate + Thymidine | cytosol | 3.1.3.35, 3.1.3.5, 3.1.3.89 | SA28_RS20000 or SA28_RS22555 or SA28_RS14075 | -